BV (cumbof/muODE): N10-formyl-tetrahydrofolate biosynthesis
Organism: an organism or community that the file does not name
16 reactions and 8 genes.

1. 5-Methyltetrahydrofolate:L-homocysteine S-methyltransferase, EC 2.1.1.13
   Homocysteine + 5-Methyltetrahydrofolate → L-Methionine + Tetrahydrofolate  (cytosol)
   Genes: CP000139_1_2554

2. 5,6,7,8-Tetrahydrofolate:NAD+ oxidoreductase, EC 1.5.1.3
   NAD + Tetrahydrofolate ⇌ H+ + NADH + Dihydrofolate  (cytosol)
   Genes: CP000139_1_1975 or CP000139_1_478

3. 5,6,7,8-Tetrahydrofolate:NADP+ oxidoreductase, EC 1.5.1.3
   NADP + Tetrahydrofolate ⇌ H+ + NADPH + Dihydrofolate  (cytosol)
   Genes: CP000139_1_1975 or CP000139_1_478

4. Dihydrofolate:NAD+ oxidoreductase, EC 1.5.1.3
   NAD + Dihydrofolate ⇌ H+ + NADH + Folate  (cytosol)
   Genes: CP000139_1_1975 or CP000139_1_478

5. Dihydrofolate:NADP+ oxidoreductase, EC 1.5.1.3
   H+ + NADPH + Folate → NADP + Dihydrofolate  (cytosol)
   Genes: CP000139_1_1975 or CP000139_1_478

6. 5,6,7,8-tetrahydrofolate:NADP+ oxidoreductase, EC 1.5.1.3
   2 H+ + 2 NADPH + Folate → 2 NADP + Tetrahydrofolate  (cytosol)
   Genes: CP000139_1_1975 or CP000139_1_478

7. 5,10-Methylenetetrahydrofolate:glycine hydroxymethyltransferase, EC 2.1.2.1
   H2O + Glycine + 5-10-Methylenetetrahydrofolate ⇌ L-Serine + Tetrahydrofolate  (cytosol)
   Genes: CP000139_1_3372

8. 5,10-methylenetetrahydromethanopterin:glycine hydroxymethyltransferase, EC 2.1.2.1
   L-Serine + H4MPT → H2O + Glycine + 5,10-Methylenetetrahydromethanopterin  (cytosol)
   Genes: CP000139_1_3372 Closed in the default model.

9. glycine synthase, EC 1.4.4.2
   NAD + Glycine + Tetrahydrofolate → CO2 + NADH + NH3 + 5-10-Methylenetetrahydrofolate  (cytosol)
   Genes: CP000139_1_3051

10. 5,10-methylenetetrahydrofolate:NADP+ oxidoreductase, EC 1.5.1.5
   NADP + 5-10-Methylenetetrahydrofolate ⇌ NADPH + 5-10-Methenyltetrahydrofolate  (cytosol)
   Genes: CP000139_1_2231

11. 5,10-Methenyltetrahydrofolate 5-hydrolase(decyclizing), EC 3.5.4.9
   H2O + 5-10-Methenyltetrahydrofolate ⇌ H+ + 10-Formyltetrahydrofolate  (cytosol)
   Genes: CP000139_1_2231

12. 5,10-Methylenetetrahydrofolate:dUMP C-methyltransferase, EC 2.1.1.45
   5-10-Methylenetetrahydrofolate + dUMP → Dihydrofolate + dTMP  (cytosol)
   Genes: CP000139_1_1976

13. TMDSf, EC 2.1.1.45
   5-10-Methylenetetrahydrofolate + dUMP + FMNH2 ⇌ H+ + FMN + Tetrahydrofolate + dTMP  (cytosol)
   Genes: CP000139_1_1976

14. 5,6,7,8-Tetrahydrofolate:NAD+ oxidoreductase, EC 1.5.1.3
   2 H+ + 2 NADH + Folate → 2 NAD + Tetrahydrofolate  (cytosol)
   Genes: CP000139_1_1975 or CP000139_1_478

15. 5-Formyltetrahydrofolate cyclo-ligase (ADP-forming), EC 6.3.3.2
   ATP + 5-Formyltetrahydrofolate → Phosphate + ADP + 5-10-Methenyltetrahydrofolate  (cytosol)
   Genes: CP000139_1_347

16. 5-methyltetrahydropteroyltri-L-glutamate:L-selenohomocysteine Se-methyltransferase, EC 2.1.1.13
   5-Methyltetrahydropteroyltri-L-glutamate + Selenohomocysteine ⇌ Tetrahydropteroyltri-L-glutamate + Selenomethionine  (cytosol)
   Genes: CP000139_1_2554

Genes: CP000139_1_1975, CP000139_1_478, CP000139_1_3372, CP000139_1_2554, CP000139_1_2231, CP000139_1_3051, CP000139_1_1976, CP000139_1_347